EMBL GEMs Polyangium brachysporum DSM 7029: Histidine metabolism
Organism: Polyangium brachysporum DSM 7029
14 reactions and 15 genes.
The model file names no subsystems; reactions are grouped by the subsystem or pathway that their identifiers have in BiGG, VMH, KEGG or MetaCyc, so a group may be only a fragment of its pathway.

reaction | equation | compartment | EC | gene rule | PMID
PRPPS: Phosphoribosylpyrophosphate synthetase | ATP + Alpha-D-Ribose 5-phosphate <-> AMP + H+ + 5-Phospho-alpha-D-ribose 1-diphosphate | cytosol | 2.7.6.1 | WP_047193739.1 | -
ATPPRT: ATP phosphoribosyltransferase | ATP + 5-Phospho-alpha-D-ribose 1-diphosphate -> Diphosphate + 1-(5-Phosphoribosyl)-ATP | cytosol | 2.4.2.17 | WP_047196509.1 | -
PRATPP: Phosphoribosyl-ATP pyrophosphatase | H2O + 1-(5-Phosphoribosyl)-ATP -> H+ + Diphosphate + 1-(5-Phosphoribosyl)-AMP | cytosol | 3.6.1.31 | WP_047196501.1 | -
PRAMPC: Phosphoribosyl-AMP cyclohydrolase | H2O + 1-(5-Phosphoribosyl)-AMP -> 1-(5-Phosphoribosyl)-5-[(5-phosphoribosylamino)methylideneamino]imidazole-4-carboxamide | cytosol | 3.5.4.19 | WP_047196502.1 | -
PRMICI: 1-(5-phosphoribosyl)-5-[(5-phosphoribosylamino)methylideneamino)imidazole-4-carboxamide isomerase | 1-(5-Phosphoribosyl)-5-[(5-phosphoribosylamino)methylideneamino]imidazole-4-carboxamide <-> 5-[(5-phospho-1-deoxyribulos-1-ylamino)methylideneamino]-1-(5-phosphoribosyl)imidazole-4-carboxamide | cytosol | 5.3.1.16 | WP_047196504.1 | -
IG3PS: Imidazole-glycerol-3-phosphate synthase | L-Glutamine + 5-[(5-phospho-1-deoxyribulos-1-ylamino)methylideneamino]-1-(5-phosphoribosyl)imidazole-4-carboxamide -> 5-Amino-1-(5-Phospho-D-ribosyl)imidazole-4-carboxamide + D-erythro-1-(Imidazol-4-yl)glycerol 3-phosphate + L-Glutamate + H+ | cytosol | 4.1.3.- | WP_047196503.1 and WP_047196505.1 | -
IGPDH: Imidazoleglycerol-phosphate dehydratase | D-erythro-1-(Imidazol-4-yl)glycerol 3-phosphate -> H2O + 3-(Imidazol-4-yl)-2-oxopropyl phosphate | cytosol | 4.2.1.19 | WP_047196506.1 | -
HSTPT: Histidinol-phosphate transaminase | L-Glutamate + 3-(Imidazol-4-yl)-2-oxopropyl phosphate -> 2-Oxoglutarate + L-Histidinol phosphate | cytosol | 2.6.1.9 | WP_047196507.1 | -
HISTP: Histidinol-phosphatase | H2O + L-Histidinol phosphate -> L-Histidinol + Phosphate | cytosol | 3.1.3.15 | WP_047196548.1 | -
HISTD: Histidinol dehydrogenase | H2O + L-Histidinol + 2 NAD+ -> 3 H+ + L-Histidine + 2 NADH | cytosol | 1.1.1.23 | WP_047196508.1 | -
HISDr: Histidase r | L-Histidine -> Ammonium + Urocanate | cytosol | 4.3.1.3 | WP_047194807.1 | -
URCN: Urocanase | H2O + Urocanate -> 4-Imidazolone-5-propanoate | cytosol | 4.2.1.49 | WP_047194808.1 | -
IZPN: Imidazolonepropionase | H2O + 4-Imidazolone-5-propanoate -> H+ + N-Formimidoyl-L-glutamate | cytosol | 3.5.2.7 | WP_047194805.1 | -
FGLU: Formimidoylglutamase | H+ + H2O + N-Formimidoyl-L-glutamate -> L-Glutamate + Formamide | cytosol | 3.5.3.8 | WP_047194806.1 | -